Lactobacillus paracasei subsp. paracasei 8700:2 (Tjmoutinho/Lactobacillus): Amino sugar and nucleotide sugar metabolism
Organism: Lacticaseibacillus paracasei subsp. paracasei 8700:2
13 reactions and 14 genes.
The model file names no subsystems; reactions are grouped by the subsystem or pathway that their identifiers have in BiGG, VMH, KEGG or MetaCyc, so a group may be only a fragment of its pathway.

reaction | equation | compartment | EC | gene rule | PMID
CDP-3,6-dideoxy-D-glucose 2-epimerase | CDPparatose <-> CDPtyvelose | cytosol | 5.1.3.10 | 537973_._8_._peg_._2013 | -
N-Acetyl-D-glucosamine 1-phosphate 1,6-phosphomutase | N-Acetyl-D-glucosamine 6-phosphate <-> N-Acetyl-D-glucosamine1-phosphate | cytosol | 5.4.2.3 | 537973_._8_._peg_._2316 | -
UTP:N-acetyl-alpha-D-glucosamine-1-phosphate uridylyltransferase | UTP + N-Acetyl-D-glucosamine1-phosphate <-> PPi + UDP-N-acetylglucosamine | cytosol | 2.7.7.23 | (537973_._8_._peg_._1087 and 537973_._8_._peg_._1087) or 537973_._8_._peg_._2039 | -
UDP-N-acetyl-D-glucosamine 2-epimerase | H2O + UDP-N-acetylglucosamine -> UDP + N-Acetyl-D-mannosamine | cytosol | 3.2.1.183, 5.1.3.14 | 537973_._8_._peg_._2013 | -
UDP-N-acetyl-D-glucosamine 4-epimerase | UDP-N-acetylglucosamine <-> UDP-N-acetyl-D-galactosamine | cytosol | 5.1.3.2, 5.1.3.7 | 537973_._8_._peg_._2018 or 537973_._8_._peg_._2601 | -
UDP-N-acetyl-D-glucosamine 2-epimerase | UDP-N-acetylglucosamine <-> UDP-N-acetyl-D-mannosamine | cytosol | 5.1.3.14 | 537973_._8_._peg_._2013 | -
Phosphoenolpyruvate:UDP-N-acetyl-D-glucosamine 1-carboxyvinyl-transferase | UDP-N-acetylglucosamine + Phosphoenolpyruvate <-> Phosphate + UDP-N-acetylglucosamine enolpyruvate | cytosol | 2.5.1.7 | 537973_._8_._peg_._1072 | -
UDP-N-acetylmuramate:NADP+ oxidoreductase | NADP + UDP-MurNAc <-> NADPH + H+ + UDP-N-acetylglucosamine enolpyruvate | cytosol | 1.1.1.158, 1.3.1.98 | 537973_._8_._peg_._904 | -
N-Acetyl-D-glucosamine-6-phosphate amidohydrolase | H2O + N-Acetyl-D-glucosamine 6-phosphate <-> Acetate + D-Glucosamine phosphate | cytosol | 3.5.1.25 | 537973_._8_._peg_._2332 or 537973_._8_._peg_._835 | -
D-glucosamine-6-phosphate aminohydrolase (ketol isomerizing) | H2O + D-Glucosamine phosphate -> NH3 + D-fructose-6-phosphate | cytosol | 3.5.99.6 | 537973_._8_._peg_._1126 | -
D-Glucosamine 1-phosphate 1,6-phosphomutase | D-Glucosamine1-phosphate <-> D-Glucosamine phosphate | cytosol | 5.4.2.10 | 537973_._8_._peg_._463 or 537973_._8_._peg_._642 | -
Acetyl-CoA:D-glucosamine-1-phosphate N-acetyltransferase | Acetyl-CoA + D-Glucosamine1-phosphate -> CoA + H+ + N-Acetyl-D-glucosamine1-phosphate | cytosol | 2.3.1.157 | 537973_._8_._peg_._1087 and 537973_._8_._peg_._1087 | -
ATP:D-galacturonate 1-phosphotransferase | ATP + D-Galacturonate <-> ADP + H+ + D-Galacturonate 1-phosphate | cytosol | 2.7.1.44 | 537973_._8_._peg_._702 | -

Genes: 537973_._8_._peg_._2013, 537973_._8_._peg_._2018, 537973_._8_._peg_._2601, 537973_._8_._peg_._2316, 537973_._8_._peg_._2332, 537973_._8_._peg_._835, 537973_._8_._peg_._1126, 537973_._8_._peg_._904, 537973_._8_._peg_._1072, 537973_._8_._peg_._1087, 537973_._8_._peg_._702, 537973_._8_._peg_._463, 537973_._8_._peg_._642, 537973_._8_._peg_._2039